TETRAHYDROBIOPTERIN METABOLISM in Hungatella hathewayi DSM 13479
Subsystem of Clostridium hathewayi DSM 13479 (cgj-tang/MAMBO_MCMC_run), a genome-scale metabolic model of Hungatella hathewayi DSM 13479. It holds 3 reactions and 1 gene.
The model file names no subsystems; reactions are grouped by the subsystem or pathway that their identifiers have in BiGG, VMH, KEGG or MetaCyc, so a group may be only a fragment of its pathway.

1. GTP 7,8-8,9-dihydrolase Folate biosynthesis EC:3.5.4.16 (r0120)
   GTP + H2O -> Formamidopyrimidine nucleoside triphosphate  (cytosol)
   Genes: g.26553.CDS.408 [g70]

2. 2-Amino-4-hydroxy-6-(erythro-1,2,3-trihydroxypropyl) dihydropteridine triphosphate 7,8-8,9-dihydrolase Folate biosynthesis EC:3.5.4.16 (r0708)
   7,8-dihydroneopterin 3'-triphosphate(4-) + H2O -> 2,5-Diamino-6-(5-triphosphoryl-3,4-trihydroxy-2-oxopentyl)- amino-4-oxopyrimidine  (cytosol)
   Genes: g.26553.CDS.408 [g70]

3. GTP 7,8-8,9-dihydrolase Folate biosynthesis EC:3.5.4.16 (r0777)
   2,5-Diaminopyrimidine nucleoside triphosphate -> 2,5-Diamino-6-(5-triphosphoryl-3,4-trihydroxy-2-oxopentyl)- amino-4-oxopyrimidine  (cytosol)
   Genes: g.26553.CDS.408 [g70]